# Caprolactam degradation - Porphyrobacter sp. CACIAM 03H1
KEGG pathway porc00930
Organism: Porphyrobacter sp. CACIAM 03H1 (Prokaryotes > Bacteria > Alphaproteobacteria > Porphyrobacter)
Derived from the reference map by orthology, which does not show that the pathway is active here.
Only part of this genome's gene assignments is listed here.
Class: Metabolism > Xenobiotics biodegradation and metabolism

## Reactions
- epsilon-Caprolactone => 6-Hydroxyhexanoic acid. epsilon-Caprolactone + H2O <=> 6-Hydroxyhexanoic acid (R03751, EC 3.1.1.17). Catalysed by gluconolactonase: CBR61_04990.
